One subsystem of ModelinRefCondition_met_L_c (bgoli/cbmpy-dev), a genome-scale metabolic model of an organism or community that the file does not name: 3 reactions.
The model file names no subsystems; reactions are grouped by the subsystem or pathway that their identifiers have in BiGG, VMH, KEGG or MetaCyc, so a group may be only a fragment of its pathway.

1. phosphoenolpyruvate carboxylase, EC 4.1.1.31
   CO2 + H2O + Phosphoenolpyruvate → H+ + Phosphate + Oxaloacetate  (cytosol)

2. inorganic diphosphatase, EC 3.6.1.1
   H2O + Diphosphate → H+ + 2 Phosphate  (cytosol)

3. malic enzyme (NAD), EC 1.1.1.38, 1.1.1.39
   NADP+ + L-Malate → CO2 + NADPH + Pyruvate  (cytosol)

Subsystem: Anaplerotic Reactions